A KEGG organism pathway
Organism: Drosophila willistoni (Eukaryotes > Animals > Insects > Diptera)
The steps and any description are KEGG's general ones. This genome's genes are matched to them by orthology.

[Reaction sequence 1]
Step 1: Glycine => 5-Aminolevulinate. Succinyl-CoA + Glycine <=> 5-Aminolevulinate + CoA + CO2 (R00830, EC 2.3.1.37). Catalysed by 5-aminolevulinate synthase: Alas (6641040).
Step 2: 5-Aminolevulinate => Porphobilinogen. 2 5-Aminolevulinate <=> Porphobilinogen + 2 H2O (R00036, EC 4.2.1.24). Catalysed by porphobilinogen synthase: 6638723.
Step 3: Porphobilinogen => Hydroxymethylbilane. 4 Porphobilinogen + H2O <=> Hydroxymethylbilane + 4 Ammonia (R00084, EC 2.5.1.61). Catalysed by hydroxymethylbilane synthase: l(3)02640 (6645031).
Step 4: Hydroxymethylbilane => Uroporphyrinogen III. Hydroxymethylbilane <=> Uroporphyrinogen III + H2O (R03165, EC 4.2.1.75). Catalysed by uroporphyrinogen-III synthase: Uros2 (6647016), Uros1 (6653093).
Step 5: Uroporphyrinogen III => Coproporphyrinogen III. Uroporphyrinogen III <=> Coproporphyrinogen III + 4 CO2 (R03197, EC 4.1.1.37). Catalysed by uroporphyrinogen decarboxylase: Urod (6641003).
Step 6: Coproporphyrinogen III => Protoporphyrinogen IX. Coproporphyrinogen III + Oxygen <=> Protoporphyrinogen IX + 2 CO2 + 2 H2O (R03220, EC 1.3.3.3). Catalysed by coproporphyrinogen III oxidase: Coprox (6643615).
Step 7: Protoporphyrinogen IX => Protoporphyrin. Protoporphyrinogen IX + 3 Oxygen <=> Protoporphyrin + 3 Hydrogen peroxide (R03222, EC 1.3.3.4). Catalysed by protoporphyrinogen/coproporphyrinogen III oxidase: Ppox (6647910).
Step 8: Protoporphyrin => Heme. Protoporphyrin + Fe2+ <=> Heme + 2 H+ (R00310, EC 4.98.1.1). Catalysed by protoporphyrin/coproporphyrin ferrochelatase: FeCH (6647201).

[Reaction sequence 2 (genes listed for only part of it)]
Step 1: 4-Hydroxybenzoate + all-trans-Polyprenyl diphosphate => 4-Hydroxy-3-polyprenylbenzoate. all-trans-Polyprenyl diphosphate + 4-Hydroxybenzoate <=> 4-Hydroxy-3-polyprenylbenzoate + Diphosphate (R05000, EC 2.5.1.39). Catalysed by 4-hydroxybenzoate polyprenyltransferase: Coq2 (6650120).
Step 2: 4-Hydroxy-3-polyprenylbenzoate => 3,4-Dihydroxy-5-polyprenylbenzoate. 4-Hydroxy-3-polyprenylbenzoate + 2 Reduced [2Fe-2S] ferredoxin + Oxygen + 2 H+ <=> 3,4-Dihydroxy-5-polyprenylbenzoate + 2 Oxidized [2Fe-2S] ferredoxin + H2O (R08770, EC 1.14.15.45). Catalysed by 4-hydroxy-3-polyprenylbenzoate 5-hydroxylase / 2-methoxy-6-polyprenylphenol 4-hydroxylase: Coq6 (6642635).
Step 3: 3,4-Dihydroxy-5-polyprenylbenzoate => 3-Methoxy-4-hydroxy-5-polyprenylbenzoate. 3,4-Dihydroxy-5-polyprenylbenzoate + S-Adenosyl-L-methionine <=> 3-Methoxy-4-hydroxy-5-polyprenylbenzoate + S-Adenosyl-L-homocysteine (R08771, EC 2.1.1.114). Catalysed by polyprenyldihydroxybenzoate methyltransferase / 3-demethylubiquinol 3-O-methyltransferase: Coq3 (6646617).
Step 4: 3-Methoxy-4-hydroxy-5-polyprenylbenzoate => 2-Polyprenyl-6-methoxyphenol. 3-Methoxy-4-hydroxy-5-polyprenylbenzoate <=> 2-Polyprenyl-6-methoxyphenol + CO2 (R08772, EC 4.1.1.130). Catalysed by 4-hydroxy-3-methoxy-5-polyprenylbenzoate decarboxylase: Coq4 (6646144).
Step 5: 2-Polyprenyl-6-methoxyphenol => 2-Methoxy-6-all-trans-polyprenyl-1,4-benzoquinol. 2-Polyprenyl-6-methoxyphenol + 2 Reduced [2Fe-2S] ferredoxin + Oxygen + 2 H+ <=> 2-Methoxy-6-all-trans-polyprenyl-1,4-benzoquinol + 2 Oxidized [2Fe-2S] ferredoxin + H2O (R13426, EC 1.14.15.46). Catalysed by 4-hydroxy-3-polyprenylbenzoate 5-hydroxylase / 2-methoxy-6-polyprenylphenol 4-hydroxylase: Coq6.
Step 6: 2-Methoxy-6-all-trans-polyprenyl-1,4-benzoquinol => 5-Methoxy-2-methyl-3-(all-trans-polyprenyl)benzene-1,4-diol. S-Adenosyl-L-methionine + 2-Methoxy-6-all-trans-polyprenyl-1,4-benzoquinol <=> S-Adenosyl-L-homocysteine + 5-Methoxy-2-methyl-3-(all-trans-polyprenyl)benzene-1,4-diol (R09737, EC 2.1.1.201). Catalysed by 2-methoxy-6-polyprenyl-1,4-benzoquinol methylase: Coq5 (6644667).
Step 7: 5-Methoxy-2-methyl-3-(all-trans-polyprenyl)benzene-1,4-diol => 2-Polyprenyl-3-methyl-6-methoxy-1,4-benzoquinone. Reaction R13456. No gene is listed for this step.
Step 8: 2-Polyprenyl-3-methyl-6-methoxy-1,4-benzoquinone => 2-Polyprenyl-3-methyl-5-hydroxy-6-methoxy-1,4-benzoquinone. 2-Polyprenyl-3-methyl-6-methoxy-1,4-benzoquinone + NADH + Oxygen <=> 2-Polyprenyl-3-methyl-5-hydroxy-6-methoxy-1,4-benzoquinone + NAD+ + H2O (R13408, EC 1.14.13.253). Catalysed by 3-demethoxyubiquinone 3-hydroxylase (NADH): Coq7 (6648952).
Step 9: 2-Polyprenyl-3-methyl-5-hydroxy-6-methoxy-1,4-benzoquinone => Ubiquinone. 2-Polyprenyl-3-methyl-5-hydroxy-6-methoxy-1,4-benzoquinone + S-Adenosyl-L-methionine <=> Ubiquinone + S-Adenosyl-L-homocysteine (R08781, EC 2.1.1.64). Catalysed by polyprenyldihydroxybenzoate methyltransferase / 3-demethylubiquinol 3-O-methyltransferase: Coq3.

[Reaction sequence 3]
Step 1: UMP <=> UDP. ATP + UMP <=> ADP + UDP (R00158, EC 2.7.4.14). Catalysed by UMP-CMP kinase: Dak1 (6651186).
Step 2: UDP <=> UTP. ATP + UDP <=> ADP + UTP (R00156, EC 2.7.4.6). Catalysed by nucleoside-diphosphate kinase: awd (6648171), 6650722, nmdyn-D7 (6651049), nmdyn-D6 (6652880).
Step 3: UTP => CTP. ATP + UTP + Ammonia <=> ADP + Orthophosphate + CTP (R00571, EC 6.3.4.2). Catalysed by CTP synthase: Ctps (6645980). Alternatively: ATP + UTP + L-Glutamine + H2O <=> ADP + Orthophosphate + CTP + L-Glutamate (R00573, EC 6.3.4.2). Catalysed by CTP synthase: Ctps.
Step 4: CTP <=> CDP. ATP + CDP <=> ADP + CTP (R00570, EC 2.7.4.6). Catalysed by nucleoside-diphosphate kinase: awd, 6650722, nmdyn-D7, nmdyn-D6.

[Reaction sequence 4]
Step 1: Tetrahydrofolate => 5,10-Methylenetetrahydrofolate. 5,10-Methylenetetrahydrofolate + Glycine + H2O <=> Tetrahydrofolate + L-Serine (R00945, EC 2.1.2.1). Catalysed by glycine hydroxymethyltransferase: 124461068, Shmt (6641349).
Step 2: 5,10-Methylenetetrahydrofolate <=> 5,10-Methenyltetrahydrofolate. 5,10-Methylenetetrahydrofolate + NADP+ <=> 5,10-Methenyltetrahydrofolate + NADPH (R01220, EC 1.5.1.5). Catalysed by methylenetetrahydrofolate dehydrogenase (NADP+) / methenyltetrahydrofolate cyclohydrolase / formyltetrahydrofolate synthetase: pug (6648231). Alternatively: 5,10-Methylenetetrahydrofolate + NAD+ <=> 5,10-Methenyltetrahydrofolate + NADH (R01218, EC 1.5.1.15). Catalysed by methylenetetrahydrofolate dehydrogenase(NAD+) / 5,10-methenyltetrahydrofolate cyclohydrolase: Nmdmc (6650774).
Step 3: 5,10-Methenyltetrahydrofolate <=> 10-Formyltetrahydrofolate. 5,10-Methenyltetrahydrofolate + H2O <=> 10-Formyltetrahydrofolate + H+ (R01655, EC 3.5.4.9). Catalysed by methylenetetrahydrofolate dehydrogenase (NADP+) / methenyltetrahydrofolate cyclohydrolase / formyltetrahydrofolate synthetase: pug; methylenetetrahydrofolate dehydrogenase(NAD+) / 5,10-methenyltetrahydrofolate cyclohydrolase: Nmdmc.
Step 4: 10-Formyltetrahydrofolate => Tetrahydrofolate. Tetrahydrofolate + Formate + ATP <=> ADP + Orthophosphate + 10-Formyltetrahydrofolate (R00943, EC 6.3.4.3). Catalysed by methylenetetrahydrofolate dehydrogenase (NADP+) / methenyltetrahydrofolate cyclohydrolase / formyltetrahydrofolate synthetase: pug.

[Reaction sequence 5]
Step 1: Pantothenate => D-4'-Phosphopantothenate. ATP + Pantothenate <=> ADP + D-4'-Phosphopantothenate (R03018, EC 2.7.1.33). Catalysed by type II pantothenate kinase: fbl (6638785), 6641763.
Step 2: D-4'-Phosphopantothenate => (R)-4'-Phosphopantothenoyl-L-cysteine. ATP + D-4'-Phosphopantothenate + L-Cysteine <=> AMP + Diphosphate + (R)-4'-Phosphopantothenoyl-L-cysteine (R04230, EC 6.3.2.51). Catalysed by phosphopantothenate---cysteine ligase (ATP): Ppcs (6650618).
Step 3: (R)-4'-Phosphopantothenoyl-L-cysteine => Pantetheine 4'-phosphate. (R)-4'-Phosphopantothenoyl-L-cysteine <=> Pantetheine 4'-phosphate + CO2 (R03269, EC 4.1.1.36). Catalysed by phosphopantothenoylcysteine decarboxylase: Ppcdc (111518420).
Step 4: Pantetheine 4'-phosphate => Dephospho-CoA. ATP + Pantetheine 4'-phosphate <=> Diphosphate + Dephospho-CoA (R03035, EC 2.7.7.3). Catalysed by phosphopantetheine adenylyltransferase / dephospho-CoA kinase: Ppat-Dpck (6638805).
Step 5: Dephospho-CoA => CoA. ATP + Dephospho-CoA <=> ADP + CoA (R00130, EC 2.7.1.24). Catalysed by dephospho-CoA kinase: Dpck (6650511); phosphopantetheine adenylyltransferase / dephospho-CoA kinase: Ppat-Dpck.

[Reaction sequence 6]
Step 1: GTP => (8S)-3',8-Cyclo-7,8-dihydroguanosine 5'-triphosphate. GTP + S-Adenosyl-L-methionine + Reduced acceptor <=> (8S)-3',8-Cyclo-7,8-dihydroguanosine 5'-triphosphate + 5'-Deoxyadenosine + L-Methionine + Acceptor (R09394, EC 4.1.99.22). Catalysed by GTP 3',8-cyclase / cyclic pyranopterin monophosphate synthase: Mocs1 (6645587).
Step 2: (8S)-3',8-Cyclo-7,8-dihydroguanosine 5'-triphosphate => Precursor Z. (8S)-3',8-Cyclo-7,8-dihydroguanosine 5'-triphosphate + H2O <=> Precursor Z + Diphosphate (R11372, EC 4.6.1.17). Catalysed by GTP 3',8-cyclase / cyclic pyranopterin monophosphate synthase: Mocs1.
Step 3: Precursor Z => Molybdopterin. Precursor Z + 2 Thiocarboxy-[sulfur-carrier protein] <=> Molybdopterin + 2 Sulfur-carrier protein (R09395, EC 2.8.1.12). Catalysed by molybdopterin synthase catalytic subunit: Mocs2B (6651376).
Step 4: Molybdopterin => Adenylated molybdopterin. ATP + Molybdopterin <=> Diphosphate + Adenylated molybdopterin (R09726, EC 2.7.7.75). Catalysed by gephyrin: cin (6649149).
Step 5: Adenylated molybdopterin => Molybdoenzyme molybdenum cofactor. Adenylated molybdopterin + Molybdate <=> Molybdoenzyme molybdenum cofactor + AMP + H2O (R09735, EC 2.10.1.1). Catalysed by gephyrin: cin.

[Reaction sequence 7]
Step 1: IMP => N6-(1,2-Dicarboxyethyl)-AMP. GTP + IMP + L-Aspartate <=> GDP + Orthophosphate + N6-(1,2-Dicarboxyethyl)-AMP (R01135, EC 6.3.4.4). Catalysed by adenylosuccinate synthase: Adss (6649587).
Step 2: N6-(1,2-Dicarboxyethyl)-AMP => AMP. N6-(1,2-Dicarboxyethyl)-AMP <=> Fumarate + AMP (R01083, EC 4.3.2.2). Catalysed by adenylosuccinate lyase: Adsl (6651618).
Step 3: AMP => ADP. ATP + AMP <=> 2 ADP (R00127, EC 2.7.4.3). Catalysed by adenylate kinase: 124459656, Ak2 (6640169), 6645207; adenylate kinase: Ak6 (6652375).
Step 4: ADP => ATP. ATP + NDP <=> ADP + Nucleoside triphosphate (R00331, EC 2.7.4.6). Catalysed by nucleoside-diphosphate kinase: awd, 6650722, nmdyn-D7, nmdyn-D6.

[Reaction sequence 8]
Step 1: Octanoyl-[acp] => [Glycine cleavage system H]-N6-octanoyl-L-lysine. Octanoyl-[acp] + Glycine cleavage system H <=> [Glycine cleavage system H]-N6-octanoyl-L-lysine + Acyl-carrier protein (R12428, EC 2.3.1.181). Catalysed by lipoyl(octanoyl) transferase 2: Lipt2 (6650108).
Step 2: [Glycine cleavage system H]-N6-octanoyl-L-lysine => Dihydrolipoylprotein. [Glycine cleavage system H]-N6-octanoyl-L-lysine + [Fe-S] cluster scaffold protein carrying a [4Fe-4S]2+ cluster + 2 S-Adenosyl-L-methionine + 2 Reduced [2Fe-2S] ferredoxin + 8 H+ <=> Dihydrolipoylprotein + [Fe-S] cluster scaffold protein + 2 Hydrogen sulfide + 4 Fe2+ + 2 L-Methionine + 2 5'-Deoxyadenosine + 2 Oxidized [2Fe-2S] ferredoxin (R12424, EC 2.8.1.8). Catalysed by lipoyl synthase: Las (6642928).
Step 3: Dihydrolipoylprotein => Enzyme N6-(dihydrolipoyl)lysine. Dihydrolipoylprotein + Lipoyl-carrier protein E2 <=> Glycine cleavage system H + Enzyme N6-(dihydrolipoyl)lysine (R12432, EC 2.3.1.204). Catalysed by lipoyltransferase 1: Lipt1 (6646029).

[Reaction sequence 9]
Step 1: L-Glutamate => gamma-L-Glutamyl-L-cysteine. ATP + L-Glutamate + L-Cysteine <=> ADP + Orthophosphate + gamma-L-Glutamyl-L-cysteine (R00894, EC 6.3.2.2). Catalysed by glutamate---cysteine ligase catalytic subunit: Gclc (6648338); glutamate---cysteine ligase regulatory subunit: Gclm (6648099).
Step 2: gamma-L-Glutamyl-L-cysteine => Glutathione. ATP + gamma-L-Glutamyl-L-cysteine + Glycine <=> ADP + Orthophosphate + Glutathione (R00497, EC 6.3.2.3). Catalysed by glutathione synthase: 6644738.

[Reaction sequence 10 (genes listed for only part of it)]
Step 1: D-Glucose 1-phosphate => UDP-glucose. UTP + D-Glucose 1-phosphate <=> Diphosphate + UDP-glucose (R00289, EC 2.7.7.9). Catalysed by UTP--glucose-1-phosphate uridylyltransferase: UGP (6646513).
Step 2: UDP-glucose => UDP-glucuronate. UDP-glucose + H2O + 2 NAD+ <=> UDP-glucuronate + 2 NADH + 2 H+ (R00286, EC 1.1.1.22). Catalysed by UDPglucose 6-dehydrogenase: sgl (6638753).
Step 3: UDP-glucuronate => beta-D-Glucuronoside. UDP-glucuronate + ROH <=> UDP + beta-D-Glucuronoside (R01383, EC 2.4.1.17). Catalysed by glucuronosyltransferase: 26529909, 26530106, Ugt317A1 (6639940), Ugt49B1 (6641009), Ugt49C1 (6641059), Ugt301D1 (6642046), 6642310, Ugt36A1 (6642442), 6642485, 6642486, 6642669, 6642670, 6642671, 6642672, 6642673, 6642674, Ugt36E1 (6642676), Ugt36D1 (6642677), 6642679, Ugt37C2 (6643525), Ugt37E1 (6643526), Ugt37D1 (6643527), 6643709, Ugt307A1 (6644299), 6644363, Ugt316A1 (6645617), Ugt305A1 (6645985), Ugt303A1 (6650080), 6650082, 6650083, 6650084, Ugt35C1 (6651056), Ugt302K1 (6651058), Ugt35A1 (6651063).
Step 4: beta-D-Glucuronoside => D-Glucuronate. H2O + beta-D-Glucuronoside <=> D-Glucuronate + Alcohol (R01478, EC 3.2.1.31). Catalysed by beta-glucuronidase: 6646160, 6646161, 6646202.
Step 5: D-Glucuronate => L-Gulonate. L-Gulonate + NADP+ <=> D-Glucuronate + NADPH + H+ (R01481, EC 1.1.1.2). Catalysed by alcohol dehydrogenase (NADP+): 6647249, 6647250, 6651429, 6651430.
Step 6: L-Gulonate => L-Gulono-1,4-lactone. L-Gulono-1,4-lactone + H2O <=> L-Gulonate (R02933, EC 3.1.1.17). Catalysed by gluconolactonase: 6649362.
Step 7: L-Gulono-1,4-lactone => Ascorbate. Reaction R03184 then R00647 or R10053. No gene is listed for this step.

[Reaction sequence 11]
Step 1: L-Glutamine => Carbamoyl phosphate. 2 ATP + L-Glutamine + HCO3- + H2O <=> 2 ADP + Orthophosphate + L-Glutamate + Carbamoyl phosphate (R00575, EC 6.3.5.5). Catalysed by carbamoyl-phosphate synthase / aspartate carbamoyltransferase / dihydroorotase: rudimentary (6641338).
Step 2: Carbamoyl phosphate => N-Carbamoyl-L-aspartate. Carbamoyl phosphate + L-Aspartate <=> Orthophosphate + N-Carbamoyl-L-aspartate (R01397, EC 2.1.3.2). Catalysed by carbamoyl-phosphate synthase / aspartate carbamoyltransferase / dihydroorotase: rudimentary.
Step 3: N-Carbamoyl-L-aspartate => (S)-Dihydroorotate. (S)-Dihydroorotate + H2O <=> N-Carbamoyl-L-aspartate (R01993, EC 3.5.2.3). Catalysed by carbamoyl-phosphate synthase / aspartate carbamoyltransferase / dihydroorotase: rudimentary.
Step 4: (S)-Dihydroorotate => Orotate. (S)-Dihydroorotate + Quinone <=> Orotate + Hydroquinone (R01868, EC 1.3.5.2). Catalysed by dihydroorotate dehydrogenase: Dhod (6650984).
Step 5: Orotate + 5-Phospho-alpha-D-ribose 1-diphosphate => Orotidine 5'-phosphate. Orotidine 5'-phosphate + Diphosphate <=> Orotate + 5-Phospho-alpha-D-ribose 1-diphosphate (R01870, EC 2.4.2.10). Catalysed by uridine monophosphate synthetase: r-l (6651531).
Step 6: Orotidine 5'-phosphate => UMP. Orotidine 5'-phosphate <=> UMP + CO2 (R00965, EC 4.1.1.23). Catalysed by uridine monophosphate synthetase: r-l.

[Reaction sequence 12 (genes listed for only part of it)]
Step 1: L-Glutamyl-tRNA(Glu) => (S)-4-Amino-5-oxopentanoate. Reaction R04109. No gene is listed for this step.
Step 2: (S)-4-Amino-5-oxopentanoate => 5-Aminolevulinate. Reaction R02272. No gene is listed for this step.
Step 3: 5-Aminolevulinate => Porphobilinogen. Reaction R00036 (6638723), as in step 2 of reaction sequence 1.
Step 4: Porphobilinogen => Hydroxymethylbilane. Reaction R00084 (l(3)02640), as in step 3 of reaction sequence 1.
Step 5: Hydroxymethylbilane => Uroporphyrinogen III. Reaction R03165 (Uros2, Uros1), as in step 4 of reaction sequence 1.
Step 6: Uroporphyrinogen III => Coproporphyrinogen III. Reaction R03197 (Urod), as in step 5 of reaction sequence 1.
Step 7: Coproporphyrinogen III => Coproporphyrin III. Coproporphyrinogen III + 3 Oxygen <=> Coproporphyrin III + 3 Hydrogen peroxide (R04178, EC 1.3.3.15). Catalysed by protoporphyrinogen/coproporphyrinogen III oxidase: Ppox.
Step 8: Coproporphyrin III => Fe-coproporphyrin III. Fe-coproporphyrin III + 2 H+ <=> Coproporphyrin III + Fe2+ (R11329, EC 4.99.1.9). Catalysed by protoporphyrin/coproporphyrin ferrochelatase: FeCH.
Step 9: Fe-coproporphyrin III => Heme. Reaction R11522. No gene is listed for this step.

[Reaction sequence 13]
Step 1: Octanoyl-[acp] => [Lipoyl-carrier protein E2]-N6-octanoyl-L-lysine. Octanoyl-[acp] + Lipoyl-carrier protein E2 <=> [Lipoyl-carrier protein E2]-N6-octanoyl-L-lysine + Acyl-carrier protein (R12427, EC 2.3.1.181). Catalysed by lipoyltransferase 1: Lipt1.
Step 2: [Lipoyl-carrier protein E2]-N6-octanoyl-L-lysine => Enzyme N6-(dihydrolipoyl)lysine. [Lipoyl-carrier protein E2]-N6-octanoyl-L-lysine + [Fe-S] cluster scaffold protein carrying a [4Fe-4S]2+ cluster + 2 S-Adenosyl-L-methionine + 2 Reduced [2Fe-2S] ferredoxin + 8 H+ <=> Enzyme N6-(dihydrolipoyl)lysine + [Fe-S] cluster scaffold protein + 2 Hydrogen sulfide + 4 Fe2+ + 2 L-Methionine + 2 5'-Deoxyadenosine + 2 Oxidized [2Fe-2S] ferredoxin (R12423, EC 2.8.1.8). Catalysed by lipoyl synthase: Las.
Step 3: From the substrate of step 1: Octanoyl-[acp] => [Glycine cleavage system H]-N6-octanoyl-L-lysine. Reaction R12428 (Lipt2), as in step 1 of reaction sequence 8.
Step 4: [Glycine cleavage system H]-N6-octanoyl-L-lysine => Dihydrolipoylprotein. Reaction R12424 (Las), as in step 2 of reaction sequence 8.

[Further reactions]
L-Glutamate => L-Glutamyl-tRNA(Glu). tRNA(Glu) + L-Glutamate + ATP <=> L-Glutamyl-tRNA(Glu) + Diphosphate + AMP (R05578, EC 6.1.1.17). Catalysed by glutamyl-tRNA synthetase: GluRS-m (6638687); bifunctional glutamyl/prolyl-tRNA synthetase: GluProRS (6647643).
Malonyl-[acp] methyl ester => 3-Ketoglutaryl-[acp] methyl ester. Malonyl-[acp] methyl ester + Malonyl-[acyl-carrier protein] <=> 3-Ketoglutaryl-[acp] methyl ester + CO2 + Acyl-carrier protein (R10115, EC 2.3.1.179). Catalysed by 3-oxoacyl-[acyl-carrier-protein] synthase II: 6647883.
Glutaryl-[acp] methyl ester => 3-Ketopimeloyl-[acp] methyl ester. Glutaryl-[acp] methyl ester + Malonyl-[acyl-carrier protein] <=> 3-Ketopimeloyl-[acp] methyl ester + CO2 + Acyl-carrier protein (R10119, EC 2.3.1.179). Catalysed by 3-oxoacyl-[acyl-carrier-protein] synthase II: 6647883.
Riboflavin => FMN. ATP + Riboflavin <=> ADP + FMN (R00549, EC 2.7.1.26). Catalysed by riboflavin kinase: Rfk (6648016).
FMN => FAD. ATP + FMN <=> Diphosphate + FAD (R00161, EC 2.7.7.2). Catalysed by FAD synthetase: Flad1 (26529204), Flad2 (6641952).
5-Methoxy-2-methyl-3-(all-trans-polyprenyl)benzene-1,4-diol => 3-Demethylubiquinol. 5-Methoxy-2-methyl-3-(all-trans-polyprenyl)benzene-1,4-diol + Reduced acceptor + Oxygen <=> 3-Demethylubiquinol + Acceptor + H2O (R12067, EC 1.14.99.60). Catalysed by 3-demethoxyubiquinol 3-hydroxylase: Coq7.
L-Tryptophan => L-Formylkynurenine. L-Tryptophan + Oxygen <=> L-Formylkynurenine (R00678, EC 1.13.11.11). Catalysed by tryptophan 2,3-dioxygenase: vermilion (6641329).
L-Formylkynurenine => L-Kynurenine. L-Formylkynurenine + H2O <=> Formate + L-Kynurenine (R01959, EC 3.5.1.9). Catalysed by arylformamidase: 6646719.
Nicotinate D-ribonucleotide => Deamino-NAD+. ATP + Nicotinate D-ribonucleotide <=> Diphosphate + Deamino-NAD+ (R03005, EC 2.7.7.1, 2.7.7.18). Catalysed by nicotinamide mononucleotide adenylyltransferase: Nmnat (6650541).
Deamino-NAD+ => NAD+. ATP + Deamino-NAD+ + L-Glutamine + H2O <=> AMP + Diphosphate + NAD+ + L-Glutamate (R00257, EC 6.3.5.1). Catalysed by NAD+ synthase (glutamine-hydrolysing): Nadsyn (6648509).
D-Fructose 6-phosphate => D-Mannose 6-phosphate. D-Mannose 6-phosphate <=> D-Fructose 6-phosphate (R00772, EC 5.3.1.8). Catalysed by mannose-6-phosphate isomerase: Mpi (6646960).
D-Mannose 6-phosphate <=> D-Mannose 1-phosphate (R01818, EC 5.4.2.8). Catalysed by phosphomannomutase: Pmm2 (6642956).
D-Mannose 1-phosphate => GDP-mannose. GTP + D-Mannose 1-phosphate <=> Diphosphate + GDP-mannose (R00885, EC 2.7.7.13). Catalysed by mannose-1-phosphate guanylyltransferase: Gmppa (6646154), Gmppb (6650625).
Dihydropteroate => Dihydrofolate. ATP + Dihydropteroate + L-Glutamate <=> ADP + Orthophosphate + Dihydrofolate (R02237, EC 6.3.2.17). Catalysed by folylpolyglutamate synthase: Fpgs2 (111518513), Fpgs1 (6649211).
Dihydrofolate <=> Tetrahydrofolate. Tetrahydrofolate + NAD+ <=> Dihydrofolate + NADH + H+ (R00936, EC 1.5.1.3). Catalysed by dihydrofolate reductase: Dhfr (6647003).
Dihydrofolate <=> Tetrahydrofolate. Tetrahydrofolate + NADP+ <=> Dihydrofolate + NADPH + H+ (R00939, EC 1.5.1.3). Catalysed by dihydrofolate reductase: Dhfr.
2-Oxo-3-hydroxy-4-phosphobutanoate <=> O-Phospho-4-hydroxy-L-threonine. O-Phospho-4-hydroxy-L-threonine + 2-Oxoglutarate <=> 2-Oxo-3-hydroxy-4-phosphobutanoate + L-Glutamate (R05085, EC 2.6.1.52). Catalysed by phosphoserine aminotransferase: 6649600.
Pyridoxine phosphate => Pyridoxal phosphate. Pyridoxine phosphate + Oxygen <=> Hydrogen peroxide + Pyridoxal phosphate (R00278, EC 1.4.3.5). Catalysed by pyridoxamine 5'-phosphate oxidase: 6644556, sgll (6647682), 6647683.
Thiamin monophosphate => Thiamine. Thiamin monophosphate + H2O <=> Thiamine + Orthophosphate (R02135, EC 3.1.3.1). Catalysed by alkaline phosphatase: Alp13 (111519190), 6638463, 6638464, Alp1 (6639518), Alp10 (6639534), Alp9 (6639535), Alp6 (6640588), 6647839, Alp5 (6648096), Alp11 (6648364), Alp12 (6648695), Alp4 (6649891).
Thiamine => Thiamin diphosphate. ATP + Thiamine <=> AMP + Thiamin diphosphate (R00619, EC 2.7.6.2). Catalysed by thiamine pyrophosphokinase: 6641836.
L-Valine <=> 3-Methyl-2-oxobutanoic acid. L-Valine + 2-Oxoglutarate <=> 3-Methyl-2-oxobutanoic acid + L-Glutamate (R01214, EC 2.6.1.42). Catalysed by branched-chain amino acid aminotransferase: Bcat (6648340).
3-Aminopropanal => beta-Alanine. 3-Aminopropanal + NAD+ + H2O <=> beta-Alanine + NADH + H+ (R00904, EC 1.2.1.3). Catalysed by aldehyde dehydrogenase (NAD+): Aldh (6643827), 6646977.
7,8-Dihydroneopterin 3'-triphosphate => 7,8-Dihydroneopterin. 7,8-Dihydroneopterin 3'-triphosphate + 3 H2O <=> 7,8-Dihydroneopterin + 3 Orthophosphate (R04620, EC 3.1.3.1). Catalysed by alkaline phosphatase: Alp13, 6638463, 6638464, Alp1, Alp10, Alp9, Alp6, 6647839, Alp5, Alp11, Alp12, Alp4.
Phylloquinol => Vitamin K1 epoxide. Gla protein + Vitamin K1 epoxide + H2O <=> Gla protein precursor + Phylloquinol + CO2 + Oxygen (R05144, EC 4.1.1.90). Catalysed by vitamin K-dependent gamma-carboxylase: 6646452.
Vitamin K1 epoxide => Phylloquinone. Phylloquinone + Oxidized dithiothreitol + H2O <=> Vitamin K1 epoxide + Dithiothreitol (R03511, EC 1.17.4.4). Catalysed by vitamin-K-epoxide reductase (warfarin-sensitive): Vkor (6640946).
Heme => Heme O. Heme + H2O + trans,trans-Farnesyl diphosphate <=> Heme O + Diphosphate (R07411, EC 2.5.1.141). Catalysed by heme o synthase: Cox10 (6653343).
Heme O => Heme A. Heme O + H2O + 2 Acceptor <=> Heme A + 2 Reduced acceptor (R07412, EC 1.17.99.9). Catalysed by heme a synthase: 6640977.
GTP => 7,8-Dihydroneopterin 3'-triphosphate. GTP + H2O <=> 7,8-Dihydroneopterin 3'-triphosphate + Formate (R00424, EC 3.5.4.16). Catalysed by GTP cyclohydrolase IA: Pu (6640563).
7,8-Dihydroneopterin 3'-triphosphate => 6-Pyruvoyltetrahydropterin. 7,8-Dihydroneopterin 3'-triphosphate <=> 6-Pyruvoyltetrahydropterin + Triphosphate (R04286, EC 4.2.3.12). Catalysed by 6-pyruvoyltetrahydropterin/6-carboxytetrahydropterin synthase: purple (6646759).
6-Pyruvoyltetrahydropterin => Tetrahydrobiopterin. Tetrahydrobiopterin + 2 NADP+ <=> 6-Pyruvoyltetrahydropterin + 2 NADPH + 2 H+ (R08208, EC 1.1.1.153). Catalysed by sepiapterin reductase: Sptr (6641450), 6641451.
Menaquinol => 2,3-Epoxymenaquinone. 2,3-Epoxymenaquinone + Gla protein + H2O <=> Menaquinol + Gla protein precursor + CO2 + Oxygen (R09991, EC 4.1.1.90). Catalysed by vitamin K-dependent gamma-carboxylase: 6646452.
2,3-Epoxymenaquinone => Menaquinone. 2,3-Epoxymenaquinone + Dithiothreitol <=> Menaquinone + Oxidized dithiothreitol + H2O (R09992, EC 1.17.4.4). Catalysed by vitamin-K-epoxide reductase (warfarin-sensitive): Vkor.
NAD+ => NADP+. ATP + NAD+ <=> ADP + NADP+ (R00104, EC 2.7.1.23). Catalysed by NAD+ kinase: Nadk2 (6652348).
Dihydrofolate <=> Folate. Dihydrofolate + NAD+ <=> Folate + NADH + H+ (R02235, EC 1.5.1.3). Catalysed by dihydrofolate reductase: Dhfr.
Folate => Tetrahydrofolate. Tetrahydrofolate + 2 NAD+ <=> Folate + 2 NADH + 2 H+ (R00937, EC 1.5.1.3). Catalysed by dihydrofolate reductase: Dhfr.
Tetrahydrofolate <=> THF-L-glutamate. ATP + Tetrahydrofolate + L-Glutamate <=> ADP + Orthophosphate + THF-L-glutamate (R00942, EC 6.3.2.17). Catalysed by folylpolyglutamate synthase: Fpgs2, Fpgs1.
Folate => Tetrahydrofolate. Tetrahydrofolate + 2 NADP+ <=> Folate + 2 NADPH + 2 H+ (R00940, EC 1.5.1.3). Catalysed by dihydrofolate reductase: Dhfr.
Dihydrofolate <=> Folate. Dihydrofolate + NADP+ <=> Folate + NADPH + H+ (R02236, EC 1.5.1.3). Catalysed by dihydrofolate reductase: Dhfr.
Enzyme N6-(dihydrolipoyl)lysine <=> Enzyme N6-(lipoyl)lysine. Enzyme N6-(dihydrolipoyl)lysine + NAD+ <=> Enzyme N6-(lipoyl)lysine + NADH + H+ (R07618, EC 1.8.1.4). Catalysed by dihydrolipoyl dehydrogenase: 6645678.
Pyridoxal <=> Pyridoxal phosphate. Pyridoxal phosphate + H2O <=> Pyridoxal + Orthophosphate (R00173, EC 3.1.3.74). Catalysed by pyridoxal phosphate phosphatase PHOSPHO2: 6644649, 6648786.
Pyridoxal <=> Pyridoxal phosphate. ATP + Pyridoxal <=> ADP + Pyridoxal phosphate (R00174, EC 2.7.1.35). Catalysed by pyridoxine kinase: 6639104.
L-Methionine => S-Adenosyl-L-methionine. Orthophosphate + Diphosphate + S-Adenosyl-L-methionine <=> ATP + L-Methionine + H2O (R00177, EC 2.5.1.6). Catalysed by S-adenosylmethionine synthetase: Sam-S (6644388).
Nicotinate => Nicotinate D-ribonucleotide. Nicotinate D-ribonucleotide + Diphosphate + ADP + Orthophosphate <=> Nicotinate + 5-Phospho-alpha-D-ribose 1-diphosphate + ATP + H2O + H+ (R01724, EC 6.3.4.21). Catalysed by nicotinate phosphoribosyltransferase: Naprt (6641615).
Pyridoxine <=> Pyridoxine phosphate. ATP + Pyridoxine <=> ADP + Pyridoxine phosphate (R01909, EC 2.7.1.35). Catalysed by pyridoxine kinase: 6639104.
Pyridoxine <=> Pyridoxine phosphate. Pyridoxine + Orthophosphate <=> Pyridoxine phosphate + H2O (R01911, EC 3.1.3.74). Catalysed by pyridoxal phosphate phosphatase PHOSPHO2: 6644649, 6648786.
Retinol <=> Retinal. Retinol + NAD+ <=> Retinal + NADH + H+ (R02124, EC 1.1.1.105). Catalysed by all-trans-retinol dehydrogenase (NAD+): 6643745, 6643805, 6646593, Ldsdh1 (6648418).
3-(4-Hydroxyphenyl)pyruvate => Homogentisate. 3-(4-Hydroxyphenyl)pyruvate + Oxygen <=> Homogentisate + CO2 (R02521, EC 1.13.11.27). Catalysed by 4-hydroxyphenylpyruvate dioxygenase: 6646374.
L-Cysteine => [Enzyme]-S-sulfanylcysteine. [Enzyme]-cysteine + L-Cysteine <=> [Enzyme]-S-sulfanylcysteine + L-Alanine (R07460, EC 2.8.1.7). Catalysed by cysteine desulfurase: Nfs1 (6641578).
Retinol <=> Retinal. Retinol + NADP+ <=> Retinal + NADPH + H+ (R08379, EC 1.1.1.300). Catalysed by retinol dehydrogenase 12: 26530018, 6642628, 6646097; retinol dehydrogenase 13: 6646096, Rdh1 (6646242), 6648203.
7,8-Dihydrobiopterin => Tetrahydrobiopterin. Tetrahydrobiopterin + NADP+ <=> 7,8-Dihydrobiopterin + NADPH + H+ (R11765, EC 1.5.1.3). Catalysed by dihydrofolate reductase: Dhfr.
THF-polyglutamate <=> THF-polyglutamate. ATP + THF-polyglutamate(n) + L-Glutamate <=> ADP + Orthophosphate + THF-polyglutamate(n+1) (R04241, EC 6.3.2.17). Catalysed by folylpolyglutamate synthase: Fpgs2, Fpgs1.
THF-polyglutamate => Tetrahydrofolate. THF-polyglutamate + (n-1) H2O <=> Tetrahydrofolate + (n-1) L-Glutamate (R04242, EC 3.4.19.9). Catalysed by gamma-glutamyl hydrolase: l(3)72Dr (6638672), l(3)72Dp (6638673), 6642180.

Name of this pathway: Biosynthesis of cofactors - Drosophila willistoni
KEGG pathway dwi01240
Class: Pathway map

[Modules complete in this genome]
Ubiquinone biosynthesis, eukaryotes, 4-hydroxybenzoate + polyprenyl-PP => ubiquinone (M00128)
Adenine ribonucleotide biosynthesis, IMP => ADP,ATP (M00049)
Pyrimidine ribonucleotide biosynthesis, UMP => UDP/UTP,CDP/CTP (M00052)
C1-unit interconversion, eukaryotes (M00141)
Glutathione biosynthesis, glutamate => glutathione (M00118)
Coenzyme A biosynthesis, pantothenate => CoA (M00120)
Heme biosynthesis, animals and fungi, glycine => heme (M00868)
Tetrahydrobiopterin biosynthesis, GTP => BH4 (M00842)
Lipoic acid biosynthesis, eukaryotes, octanoyl-ACP => dihydrolipoyl-H (M00882)
Lipoic acid biosynthesis, animals and bacteria, octanoyl-ACP => dihydrolipoyl-H => dihydrolipoyl-E2 (M00883)
Molybdenum cofactor biosynthesis, GTP => molybdenum cofactor (M00880)
